Pathway: Nitrogen cycle - Campylobacter jejuni subsp. jejuni 00-2544
KEGG pathway cjen01310
Organism: Campylobacter jejuni subsp. jejuni 00-2544 (Prokaryotes > Bacteria > Campylobacterota > Campylobacter)
Genes are placed on KEGG's reference pathway by orthology. The organism may not use every step.
Class: Pathway map

This map is essentially the same as map00910 Nitrogen metabolism, but an emphasis here is how chemical compounds are transformed as a biogeochemical cycle and how different microorganisms are involved in specific transformation processes represented by KEGG module M numbers. They include: nitrogen fixation of converting atmospheric nitrogen to ammonia by diazotrophs, such as Rhizobium and Klebsiella, nitrification or oxidation of ammonia to nitrite and nitrate by denitrifying bacteria, such as Nitrosospira, denitrification or reduction of nitrate ultimately to molecular nitrogen by denitrifying bacteria, such as Pseudomonas, dissimilatory nitrate reduction from nitrate to ammonia by many bacteria including Enterobacteria, and annamox or anaerobic ammonium oxidation for conversion of nitrite and ammonium ion directly to molecular nitrogen by certain Planctomycetota. In the nitrogen cycle, eukaryotes are involved only in the energy-consuming assimilatory nitrate reduction. More details of organism groups responsible for each transformation step can be viewed from Taxonomy mapping.

## Dissimilatory nitrate reduction, nitrate => ammonia (module M00530, complete in this genome)
1. Nitrate => Nitrite. Nitrite + Acceptor + H2O <=> Nitrate + Reduced acceptor (R00798, EC 1.7.99.-). Catalysed by nitrate reductase (cytochrome): N755_00800; nitrate reductase (cytochrome), electron transfer subunit: N755_00803. Alternatively: 2 Ferrocytochrome + Nitrate <=> 2 Ferricytochrome + Nitrite + H2O (R03071, EC 1.9.6.1). Catalysed by nitrate reductase (cytochrome): N755_00800.
2. Nitrite => Ammonia. Ammonia + 2 H2O + 6 Ferricytochrome c <=> Nitrite + 6 Ferrocytochrome c + 6 H+ (R05712, EC 1.7.2.2). Catalysed by nitrite reductase (cytochrome c-552): N755_01391; cytochrome c nitrite reductase small subunit: N755_01392.

## Modules complete in this genome
* Dissimilatory nitrate reduction, nitrate => ammonia (M00530)
